One subsystem of Lactobacillus salivarius strain LMG 14476 (Tjmoutinho/Lactobacillus), a genome-scale metabolic model of Ligilactobacillus salivarius: 8 reactions and 5 genes.
The model file names no subsystems; reactions are grouped by the subsystem or pathway that their identifiers have in BiGG, VMH, KEGG or MetaCyc, so a group may be only a fragment of its pathway.

1. chenodeoxycholoyltaurine amidohydrolase, EC 3.5.1.24, 3.5.1.74
   H2O + Taurochenodeoxycholate <-> Taurine + Chenodiol  (cytosol)
   Genes: 1624__SBML_DOT0SBML_DOT__peg_._1020 or 1624__SBML_DOT0SBML_DOT__peg_._1388 or 1624__SBML_DOT0SBML_DOT__peg_._1481

2. Taurocholate amidohydrolase, EC 3.5.1.24
   H2O + Taurocholate <-> Taurine + Cholate  (cytosol)
   Genes: 1624__SBML_DOT0SBML_DOT__peg_._1020 or 1624__SBML_DOT0SBML_DOT__peg_._1388 or 1624__SBML_DOT0SBML_DOT__peg_._1481

3. Glycocholate amidohydrolase, EC 3.5.1.24
   H2O + Glycocholate <-> Glycine + Cholate  (cytosol)
   Genes: 1624__SBML_DOT0SBML_DOT__peg_._1020 or 1624__SBML_DOT0SBML_DOT__peg_._1388 or 1624__SBML_DOT0SBML_DOT__peg_._1481

4. Glycochenodeoxycholate amidohydrolase, EC 3.5.1.24
   H2O + Glycochenodeoxycholate <-> Glycine + Chenodiol  (cytosol)
   Genes: 1624__SBML_DOT0SBML_DOT__peg_._1020 or 1624__SBML_DOT0SBML_DOT__peg_._1388 or 1624__SBML_DOT0SBML_DOT__peg_._1481

5. 3alpha,7alpha,12alpha-trihydroxy-5beta-cholanoyl-CoA:propanoyl-CoA C-acyltransferase, EC 2.3.1.176
   Propionyl-CoA + Choloyl-CoA <-> CoA + 3alpha,7alpha,12alpha-Trihydroxy-5beta-24-oxocholestanoyl-CoA  (cytosol)
   Genes: 1624__SBML_DOT0SBML_DOT__peg_._1385

6. 3alpha,7alpha,12alpha,24-tetrahydroxy-5beta-cholestanoyl-CoA:NAD+ oxidoreductase, EC 1.1.1.35
   NAD + 3alpha,7alpha,12alpha,24-Tetrahydroxy-5beta-cholestanoyl-CoA <-> NADH + H+ + 3alpha,7alpha,12alpha-Trihydroxy-5beta-24-oxocholestanoyl-CoA  (cytosol)
   Genes: 1624__SBML_DOT0SBML_DOT__peg_._62

7. 3alpha,7alpha,24-trihydroxy-5beta-cholestanoyl-CoA:NAD+ oxidoreductase, EC 1.1.1.35
   NAD + 3alpha,7alpha,24-Trihydroxy-5beta-cholestanoyl-CoA <-> NADH + H+ + 3alpha,7alpha-Dihydroxy-5beta-24-oxocholestanoyl-CoA  (cytosol)
   Genes: 1624__SBML_DOT0SBML_DOT__peg_._62

8. Propanoyl-CoA:acetyl-CoA C-acyltransferase, EC 2.3.1.176
   Propionyl-CoA + Chenodeoxycholoyl-CoA <-> CoA + 3alpha,7alpha-Dihydroxy-5beta-24-oxocholestanoyl-CoA  (cytosol)
   Genes: 1624__SBML_DOT0SBML_DOT__peg_._1385

Subsystem: Primary bile acid biosynthesis